1122157.5 (emmamglass/ProbioticsAndWomensHealth): Pantothenate and CoA biosynthesis
Organism: Laribacter hongkongensis DSM 14985
12 reactions and 13 genes.
The model file names no subsystems; reactions are grouped by the subsystem or pathway that their identifiers have in BiGG, VMH, KEGG or MetaCyc, so a group may be only a fragment of its pathway.
The model names genes by KEGG entries, such as lhk:LHK_01469. These are probably homologs, not this organism's own genes.

1. CoA:apo-[acyl-carrier-protein] pantetheinephosphotransferase, EC 2.7.8.-, 2.7.8.7
   apo-ACP + CoA <-> Adenosine 3-5-bisphosphate + ACP  (cytosol)
   Genes: lhk:LHK_01469 or nci:NCTC10296_00707

2. Acetolactate Synthase, EC 2.2.1.6
   2 Pyruvate + H+ -> ALCTT + CO2  (cytosol)
   Genes: lhk:LHK_00156 or rub:GBA63_11955 or lhk:LHK_00157

3. 2,3-Dihydroxy-3-Methylbutanoate:Nadp+ Oxidoreductase (Isomerizing), EC 1.1.1.86
   NADPH + H+ + ALCTT <-> NADP + 2,3-Dihydroxy-isovalerate  (cytosol)
   Genes: lhk:LHK_00158

4. 2,3-Dihydroxy-3-methylbutanoate hydro-lyase, EC 4.2.1.9
   2,3-Dihydroxy-isovalerate -> H2O + 3-Methyl-2-oxobutanoate  (cytosol)
   Genes: lhk:LHK_02244

5. 3-CH3-2-OXOBUTANOATE-OH-CH3-XFER-RXN, EC 2.1.2.11
   H2O + 3-Methyl-2-oxobutanoate + 5-10-Methylenetetrahydrofolate <-> 2-Dehydropantoate + Tetrahydrofolate  (cytosol)
   Genes: lhk:LHK_01398

6. ATP:pantothenate 4'-phosphotransferase, EC 2.7.1.33, 2.7.1.34
   Pantetheine + ATP <-> Phosphopantetheine + ADP + H+  (cytosol)
   Genes: lhk:LHK_03253

7. Pantetheine-Phosphate Adenylyltransferase, EC 2.7.7.3
   Phosphopantetheine + ATP -> PPi + Dephospho-CoA  (cytosol)
   Genes: cvi:CV_1103

8. Dephospho-Coa Kinase, EC 2.7.1.24
   Dephospho-CoA + ATP -> ADP + CoA + H+  (cytosol)
   Genes: lhk:LHK_00664 or ntt:TAO_1727

9. ATP:pantothenate 4'-phosphotransferase, EC 2.7.1.33
   ATP + PAN <-> 4-phosphopantothenate + ADP + H+  (cytosol)
   Genes: lhk:LHK_03253

10. (R)-4'-Phosphopantothenate:L-Cysteine Ligase, EC 6.3.2.5
   4-phosphopantothenate + CTP + L-Cysteine -> PPi + CMP + 2 H+ + (R)-4'-Phosphopantothenoyl-L-cysteine  (cytosol)
   Genes: lhk:LHK_01909

11. ATP:pantothenate 4'-phosphotransferase, EC 2.7.1.33
   N-Pantothenoylcysteine + ATP <-> (R)-4'-Phosphopantothenoyl-L-cysteine + ADP + H+  (cytosol)
   Genes: lhk:LHK_03253

12. N-[(R)-4'-Phosphopantothenoyl]-L-cysteine carboxy-lyase, EC 4.1.1.36
   (R)-4'-Phosphopantothenoyl-L-cysteine + H+ -> CO2 + Phosphopantetheine  (cytosol)
   Genes: lhk:LHK_01909

Genes: lhk:LHK_01469, nci:NCTC10296_00707, lhk:LHK_00664, ntt:TAO_1727, cvi:CV_1103, lhk:LHK_02244, lhk:LHK_00156, rub:GBA63_11955, lhk:LHK_00157, lhk:LHK_01398, lhk:LHK_03253, lhk:LHK_00158, lhk:LHK_01909